One subsystem of 378_genome (pavan-kumar-s/community_modelling), a genome-scale metabolic model of an organism or community that the file does not name: 4 reactions and 2 genes.

1. Ethanol:NADP+ oxidoreductase, EC 1.1.1.2
   NADP + Ethanol <=> H+ + NADPH + Acetaldehyde  (cytosol)
   Genes: NODE_1_479023_480156 or NODE_1_303411_302272

2. Glycerol:NADP+ oxidoreductase, EC 1.1.1.2
   NADP + Glycerol <=> H+ + NADPH + D-Glyceraldehyde  (cytosol)
   Genes: NODE_1_479023_480156 or NODE_1_303411_302272

3. indole-3-ethanol:NADP+ oxidoreductase, EC 1.1.1.2
   NADP + Tryptophol <=> H+ + NADPH + Indoleacetaldehyde  (cytosol)
   Genes: NODE_1_479023_480156 or NODE_1_303411_302272

4. 6-Hydroxyhexanoate:NADP+ oxidoreductase, EC 1.1.1.2
   NADP + 6-Hydroxyhexanoate <=> H+ + NADPH + 6-Oxohexanoate  (cytosol)
   Genes: NODE_1_479023_480156 or NODE_1_303411_302272

Subsystem: detoxification of reactive carbonyls in chloroplasts